Cardiolipin Biosynthesis CL(16:0/16:1(9Z)/18:2(9Z,11Z)/18:2(9Z,11Z)) (SMP0223674)

Organism: Homo sapiens
Category: Metabolite Pathway / Metabolic

Description:
Cardiolipin (CL) is an important component of the inner mitochondrial membrane where it constitutes about 20% of the total lipid composition. It is essential for the optimal function of numerous enzymes that are involved in mitochondrial energy metabolism (Wikipedia). Cardiolipin biosynthesis occurs mainly in the mitochondria, but there also exists an alternative synthesis route for CDP-diacylglycerol that takes place in the endoplasmic reticulum. This second route may supplement this pathway. All membrane-localized enzymes are coloured dark green in the image. First, dihydroxyacetone phosphate (or glycerone phosphate) from glycolysis is used by the cytosolic enzyme glycerol-3-phosphate dehydrogenase [NAD(+)] to synthesize sn-glycerol 3-phosphate. Second, the mitochondrial outer membrane enzyme glycerol-3-phosphate acyltransferase esterifies an acyl-group to the sn-1 position of sn-glycerol 3-phosphate to form 1-acyl-sn-glycerol 3-phosphate (lysophosphatidic acid or LPA). Third, the enzyme 1-acyl-sn-glycerol-3-phosphate acyltransferase converts LPA into phosphatidic acid (PA or 1,2-diacyl-sn-glycerol 3-phosphate) by esterifying an acyl-group to the sn-2 position of the glycerol backbone. PA is then transferred to the inner mitochondrial membrane to continue cardiolipin synthesis. Fourth, magnesium-dependent phosphatidate cytidylyltransferase catalyzes the conversion of PA into CDP-diacylglycerol. Fifth, CDP-diacylglycerol--glycerol-3-phosphate 3-phosphatidyltransferase synthesizes phosphatidylglycerophosphate (PGP). Sixth, phosphatidylglycerophosphatase and protein-tyrosine phosphatase dephosphorylates PGP to form phosphatidylglycerol (PG). Last, cardiolipin synthase catalyzes the synthesis of cardiolipin by transferring a phosphatidyl group from a second CDP-diacylglycerol to PG. It requires a divalent metal cation cofactor.

Proteins:
Glycerol-3-phosphate dehydrogenase [NAD(+)], cytoplasmic (GPD1, P21695); 1-Acyl-sn-glycerol-3-phosphate acyltransferase epsilon (AGPAT5, Q9NUQ2); Phosphatidate cytidylyltransferase 2 (CDS2, O95674); CDP-diacylglycerol--glycerol-3-phosphate 3-phosphatidyltransferase, mitochondrial (PGS1, Q32NB8); Phosphatidylglycerophosphatase and protein-tyrosine phosphatase 1 (PTPMT1, Q8WUK0); Cardiolipin synthase (CRLS1, Q9UJA2); Glycerol-3-phosphate acyltransferase

Genes in the diagram:
GPAM

Metabolites:
CDP-DG(14:0/14:0); CDP-DG(16:0/14:0); Coenzyme A; Cytidine monophosphate; Cytidine triphosphate; Dihydroxyacetone phosphate; Glycerol 3-phosphate; Hydrogen Ion; LysoPA(16:0/0:0); NAD; NADH; Oleoyl-CoA; PA(16:0/14:0); PG(16:0/16:0); PGP(16:0/14:0); Phosphate; Pyrophosphate; Tetradecanoyl-CoA ; Water

Reactions among these elements:
1. Dihydroxyacetone phosphate + NADH => Glycerol 3-phosphate + NAD; enzyme: Glycerol-3-phosphate dehydrogenase [NAD(+)], cytoplasmic (GPD1)

References:
PMID 16678169, PMID 21173190, PMID 22409430, PMID 16460752, PMID 24549054, PMID 7772607, PMID 14702039, PMID 17974005